Path2Models BMID000000141478: Glycolysis / Gluconeogenesis
Organism: Acinetobacter baumannii (strain ATCC 17978 / NCDC KC 755)
34 reactions and 61 genes.
The model assigns no subsystems; reactions are grouped by the KEGG pathway of their KEGG reaction, so a group may be only a fragment of its pathway. Arrows are two-way because the pipeline did not curate directions.

- D-fructofuranose 1,6-bisphosphate(4-) ⇌ D-glyceraldehyde 3-phosphate + glycerone phosphate in the intracellular. D-fructose-1,6-bisphosphate D-glyceraldehyde-3-phosphate-lyase (glycerone-phosphate-forming) (EC 4.1.2.13), encoded by A1S_1544 or MetaCyc_GI0Q_1532_MONOMER.
- H(+) + NADH(2-) + 3-phosphonato-D-glyceroyl phosphate(4-) ⇌ D-glyceraldehyde 3-phosphate + NAD(+) + phosphate in the intracellular. D-glyceraldehyde-3-phosphate:NAD+ oxidoreductase (phosphorylating) (EC 1.2.1.12, 1.2.1.13, 1.2.1.59), encoded by A1S_1177 or A1S_2501 or MetaCyc_GI0Q_1165_MONOMER or MetaCyc_GI0Q_2489_MONOMER.
- glycerone phosphate ⇌ D-glyceraldehyde 3-phosphate in the intracellular. D-glyceraldehyde-3-phosphate aldose-ketose-isomerase (EC 5.3.1.1), encoded by A1S_0330 or MetaCyc_GI0Q_321_MONOMER.
- H(+) + 3-phosphonato-D-glyceroyl phosphate(4-) + NADPH ⇌ NADP(+) + D-glyceraldehyde 3-phosphate + phosphate in the intracellular. D-glyceraldehyde-3-phosphate:NADP+ oxidoreductase (phosphorylating) (EC 1.2.1.13, 1.2.1.59), encoded by A1S_1177 or A1S_2501 or MetaCyc_GI0Q_1165_MONOMER.
- H2O + NADP(+) + D-glyceraldehyde 3-phosphate ⇌ 2 H(+) + 3-phospho-D-glycerate + NADPH in the intracellular. D-glyceraldehyde 3-phosphate:NADP+ oxidoreductase (EC 1.2.1.9), encoded by MetaCyc_GI0Q_1165_MONOMER.
- 3-phospho-D-glycerate ⇌ 2-phospho-D-glycerate in the intracellular. 2-Phospho-D-glycerate 2,3-phosphomutase (EC 5.4.2.1, 5.4.2.4), encoded by A1S_0230 or MetaCyc_GI0Q_1859_MONOMER or MetaCyc_GI0Q_224_MONOMER.
- H2O + phosphoenolpyruvate ⇌ 2-phospho-D-glycerate in the intracellular. 2-phospho-D-glycerate hydro-lyase (phosphoenolpyruvate-forming) (EC 4.2.1.11), encoded by A1S_1898 or MetaCyc_GI0Q_1886_MONOMER.
- 3-phosphonato-D-glyceroyl phosphate(4-) + ADP ⇌ 3-phospho-D-glycerate + ATP in the intracellular. ATP:3-phospho-D-glycerate 1-phosphotransferase (EC 2.7.2.3), encoded by A1S_1543 or MetaCyc_GI0Q_1531_MONOMER.
- H2O + NADP(+) + acetaldehyde ⇌ 2 H(+) + acetate + NADPH in the intracellular. Acetaldehyde:NADP+ oxidoreductase (EC 1.2.1.3, 1.2.1.4, 1.2.1.5), encoded by A1S_2102.
- H2O + acetaldehyde + NAD(+) ⇌ 2 H(+) + NADH(2-) + acetate in the intracellular. Acetaldehyde:NAD+ oxidoreductase (EC 1.17.1.4, 1.2.1.18, 1.2.1.19, 1.2.1.21, 1.2.1.22, 1.2.1.24, 1.2.1.28, 1.2.1.3, 1.2.1.31, 1.2.1.32, 1.2.1.36, 1.2.1.39, 1.2.1.41, 1.2.1.46, 1.2.1.47, 1.2.1.48, 1.2.1.5, 1.2.1.69, 1.2.1.8, 1.5.1.12), encoded by A1S_2102 or MetaCyc_GI0Q_945_MONOMER or MetaCyc_GI0Q_1083_MONOMER or MetaCyc_GI0Q_1320_MONOMER or MetaCyc_GI0Q_1323_MONOMER or MetaCyc_GI0Q_1784_MONOMER or MetaCyc_GI0Q_1785_MONOMER or MetaCyc_GI0Q_1823_MONOMER or MetaCyc_GI0Q_2090_MONOMER.
- diphosphate(3-) + AMP + acetyl-CoA(4-) ⇌ CoA + acetate + ATP in the intracellular. Acetate:CoA ligase (AMP-forming) (EC 6.2.1.1), encoded by A1S_0104 or A1S_2148 or A1S_3309 or MetaCyc_GI0Q_98_MONOMER or MetaCyc_GI0Q_2136_MONOMER or MetaCyc_GI0Q_3302_MONOMER.
- CoA + acetate + ATP ⇌ acetyl-CoA(4-) + ADP + phosphate in the intracellular. Acetate:CoA ligase (ADP-forming) (EC 6.2.1.13), encoded by A1S_0104 or A1S_2148 or A1S_3309 or MetaCyc_GI0Q_98_MONOMER or MetaCyc_GI0Q_2136_MONOMER or MetaCyc_GI0Q_3302_MONOMER.
- dihydrolipoylprotein + acetyl-CoA(4-) ⇌ CoA + [Dihydrolipoyllysine-residue acetyltransferase] S-acetyldihydrolipoyllysine in the intracellular. acetyl-CoA:enzyme N6-(dihydrolipoyl)lysine S-acetyltransferase (EC 2.3.1.12), encoded by A1S_1701 or A1S_3327 or A1S_1699 or A1S_1700 or A1S_1702 or A1S_2717 or A1S_2952 or A1S_3328.
- H(+) + [Dihydrolipoyllysine-residue acetyltransferase] S-acetyldihydrolipoyllysine + Thiamine diphosphate ⇌ 2-Hydroxyethyl-ThPP + Enzyme N6-(lipoyl)lysine in the intracellular. R03270 (EC 1.2.4.1), encoded by A1S_1699 or A1S_1700 or A1S_3328 or A1S_1701 or A1S_1702 or A1S_2717 or A1S_2952 or A1S_3327.
- H(+) + H(+) + pyruvate + Thiamine diphosphate ⇌ CO(2) + 2-Hydroxyethyl-ThPP in the intracellular. pyruvate:thiamin diphosphate acetaldehydetransferase (decarboxylating) (EC 1.2.4.1, 2.2.1.6, 4.1.1.1), encoded by A1S_1699 or A1S_1700 or A1S_3328 or A1S_0543 or A1S_0544 or A1S_1701 or A1S_1702 or A1S_2717 or A1S_2952 or A1S_3327 or MetaCyc_GI0Q_2438_MONOMER or MetaCyc_GI0Q_3321_MONOMER.
- H(+) + oxaloacetate + GTP ⇌ CO(2) + GDP(2-) + phosphoenolpyruvate in the intracellular. GTP:oxaloacetate carboxy-lyase (adding GTP;phosphoenolpyruvate-forming) (EC 4.1.1.32), encoded by A1S_2668 or A1S_3449 or MetaCyc_GI0Q_2656_MONOMER.
- H(+) + CO(2) + phosphoenolpyruvate + IDP ⇌ ITP(3-) + oxaloacetate in the intracellular. ITP:oxaloacetate carboxy-lyase (adding ITP; phosphoenolpyruvate-forming) (EC 4.1.1.32, 4.1.1.49), encoded by A1S_2668 or A1S_3449.
- CO(2) + ADP + phosphoenolpyruvate ⇌ ATP + oxaloacetate in the intracellular. ATP:oxaloacetate carboxy-lyase (transphosphorylating;phosphoenolpyruvate-forming) (EC 4.1.1.49), encoded by A1S_2668 or A1S_3449.
- H(+) + CO(2) + reduced ferredoxin + acetyl-CoA(4-) ⇌ CoA + oxidized ferredoxin + pyruvate in the intracellular. pyruvate:ferredoxin 2-oxidoreductase (CoA-acetylating) (EC 1.2.7.-, 1.2.7.1), encoded by A1S_1699 or A1S_1700 or A1S_1701 or A1S_1702 or A1S_2717 or A1S_2952 or A1S_3327 or A1S_3328 or MetaCyc_GI0Q_1356_MONOMER.
- pyruvate + ATP ⇌ H(+) + ADP + phosphoenolpyruvate in the intracellular. ATP:pyruvate 2-O-phosphotransferase (EC 2.7.1.40), encoded by A1S_0498 or A1S_2164.
- H(+) + NADH(2-) + pyruvate ⇌ (S)-lactate + NAD(+) in the intracellular. (S)-Lactate:NAD+ oxidoreductase (EC 1.1.1.27), encoded by A1S_0069 or MetaCyc_GI0Q_68_MONOMER.
- H(+) + NADH(2-) + acetaldehyde ⇌ ethanol + NAD(+) in the intracellular. ethanol:NAD+ oxidoreductase (EC 1.1.1.1, 1.1.1.6, 1.1.1.71, 1.1.1.78), encoded by A1S_2053 or A1S_2098 or A1S_2702.
- H(+) + NADPH + acetaldehyde ⇌ ethanol + NADP(+) in the intracellular. Ethanol:NADP+ oxidoreductase (EC 1.1.1.1, 1.1.1.184, 1.1.1.191, 1.1.1.2, 1.1.1.21, 1.1.1.215, 1.1.1.263, 1.1.1.265, 1.1.1.283, 1.1.1.71, 1.1.1.72, 1.1.1.79, 1.1.1.91), encoded by A1S_2053 or A1S_2098 or A1S_2702.
- 2 H(+) + 2 ferrocytochrome c + acetaldehyde ⇌ 2 ferricytochrome c + ethanol in the intracellular. ethanol:cytochrome c oxidoreductase (EC 1.1.2.8), encoded by A1S_2053 or A1S_2098 or A1S_2702.
- 2 H(+) + 2 a reduced cytochrome cL + acetaldehyde ⇌ ethanol + 2 Cytochrome cL in the intracellular. ethanol:cytochrome c oxidoreductase (EC 1.1.2.7), encoded by A1S_2053 or A1S_2098 or A1S_2702.
- H(+) + NADH(2-) + Enzyme N6-(lipoyl)lysine ⇌ dihydrolipoylprotein + NAD(+) in the intracellular. enzyme N6-(dihydrolipoyl)lysine:NAD+ oxidoreductase (EC 1.8.1.4), encoded by A1S_1702 or A1S_2717 or A1S_2952 or A1S_2715 or A1S_2716 or A1S_1699 or A1S_1700 or A1S_1701 or A1S_3327 or A1S_3328.
- H2O + D-fructofuranose 1,6-bisphosphate(4-) ⇌ beta-D-fructofuranose 6-phosphate(2-) + phosphate in the intracellular. D-Fructose-1,6-bisphosphate 1-phosphohydrolase (EC 3.1.3.11), encoded by A1S_2596 or MetaCyc_GI0Q_2584_MONOMER.
- beta-D-fructofuranose 6-phosphate(2-) ⇌ alpha-D-glucose 6-phosphate(2-) in the intracellular. alpha-D-Glucose 6-phosphate ketol-isomerase (EC 5.3.1.9), encoded by A1S_0064 or MetaCyc_GI0Q_63_MONOMER.
- alpha-D-glucose 6-phosphate(2-) ⇌ alpha-D-glucose 1-phosphate(2-) in the intracellular. alpha-D-Glucose 1-phosphate 1,6-phosphomutase (EC 5.4.2.10, 5.4.2.2, 5.4.2.5, 5.4.2.6, 5.4.2.8), encoded by A1S_0887.
- alpha-D-glucose 6-phosphate(2-) ⇌ beta-D-glucose 6-phosphate(2-) in the intracellular. alpha-D-Glucose 6-phosphate ketol-isomerase (EC 5.1.3.15, 5.3.1.9), encoded by A1S_0064.
- beta-D-fructofuranose 6-phosphate(2-) ⇌ beta-D-glucose 6-phosphate(2-) in the intracellular. D-glucose-6-phosphate aldose-ketose-isomerase (EC 5.3.1.9), encoded by A1S_0064 or MetaCyc_GI0Q_63_MONOMER.
- H(+) + D-fructofuranose 1,6-bisphosphate(4-) + ADP ⇌ ATP + beta-D-fructofuranose 6-phosphate(2-) in the intracellular. ATP:D-fructose-6-phosphate 1-phosphotransferase (EC 2.7.1.11), encoded by A1S_2596.
- H(+) + AMP + D-fructofuranose 1,6-bisphosphate(4-) ⇌ ADP + beta-D-fructofuranose 6-phosphate(2-) in the intracellular. ADP:D-fructose-6-phosphate 1-phosphotransferase (EC 2.7.1.146), encoded by A1S_2596.
- beta-D-glucose ⇌ alpha-D-glucose in the intracellular. D-glucose 1-epimerase (EC 5.1.3.3), encoded by A1S_0965.